Cell wall biosynthesis in Bacteroides sp.
Subsystem of Bacteroides sp. 20_3 (cgj-tang/MAMBO_MCMC_run), a genome-scale metabolic model of Bacteroides sp.. It holds 20 reactions and 8 genes.
The model file names no subsystems; reactions are grouped by the subsystem or pathway that their identifiers have in BiGG, VMH, KEGG or MetaCyc, so a group may be only a fragment of its pathway.

1. Peptidoglycan subunit synthesis
   Peptidoglycan polymer (n-1 subunits) + H+ + Undecaprenyl-diphospho-N-acetylmuramoyl-(N-acetylglucosamine)-L-ala-D-glu-meso-2,6-diaminopimeloyl-D-ala-D-ala -> Peptidoglycan polymer (n subunits) + CO2 + Undecaprenyl diphosphate  (cytosol)
   Genes: 0000000.0.peg.2898

2. Polyglycerol-phosphate alpha-glucosyltransferase
   Prenol-45n teichoic acid + 45 UDPglucose <-> 45 H+ + Prenol-45n teichoic acid-glucose substituted + 45 UDP  (cytosol)
   Genes: 0000000.0.peg.1400 or 0000000.0.peg.4759

3. Myristoyl-lipoteichoic acid synthesis n=24 linked glucose substituted
   Myristoyllipoteichoic acid (n=24), linked, unsubstituted + 24 UDPglucose <-> 24 H+ + Myristoyllipoteichoic acid (n=24), linked, glucose substituted + 24 UDP  (cytosol)
   Genes: 0000000.0.peg.1400 or 0000000.0.peg.4759

4. Palmitoyl-lipoteichoic acid synthesis n=24 linked glucose substituted
   Palmitoyllipoteichoic acid (n=24), linked, unsubstituted + 24 UDPglucose <-> 24 H+ + Palmitoyllipoteichoic acid (n=24), linked, glucose substituted + 24 UDP  (cytosol)
   Genes: 0000000.0.peg.1400 or 0000000.0.peg.4759

5. Stearoyl-lipoteichoic acsd synthesis n=24 linked glucose substituted
   Stearoyllipoteichoic acid (n=24), linked, unsubstituted + 24 UDPglucose <-> 24 H+ + Stearoyllipoteichoic acid (n=24), linked, glucose substituted + 24 UDP  (cytosol)
   Genes: 0000000.0.peg.1400 or 0000000.0.peg.4759

6. Anteisopentadecanoyl-lipoteichoic acid synthesis n=24 linked glucose substituted
   Anteisopentadecanoyllipoteichoic acid (n=24), linked, unsubstituted + 24 UDPglucose <-> Anteisopentadecanoyllipoteichoic acid (n=24), linked, glucose substituted + 24 H+ + 24 UDP  (cytosol)
   Genes: 0000000.0.peg.1400 or 0000000.0.peg.4759

7. Anteisoheptadecanoyl-lipoteichoic acid synthesis n=24 linked glucose substituted
   Anteisoheptadecanoyllipoteichoic acid (n=24), linked, unsubstituted + 24 UDPglucose <-> Anteisoheptadecanoyllipoteichoic acid (n=24), linked, glucose substituted + 24 H+ + 24 UDP  (cytosol)
   Genes: 0000000.0.peg.1400 or 0000000.0.peg.4759

8. Isotetradecanoyl-lipoteichoic acid synthesis n=24 linked glucose substituted
   Isotetradecanoyllipoteichoic acid (n=24), linked, unsubstituted + 24 UDPglucose <-> 24 H+ + Isotetradecanoyllipoteichoic acid (n=24), linked, glucose substituted + 24 UDP  (cytosol)
   Genes: 0000000.0.peg.1400 or 0000000.0.peg.4759

9. Isopentadecanoyl-lipoteichoic acid synthesis n=24 linked glucose substituted
   Isopentadecanoyllipoteichoic acid (n=24), linked, unsubstituted + 24 UDPglucose <-> 24 H+ + Isopentadecanoyllipoteichoic acid (n=24), linked, glucose substituted + 24 UDP  (cytosol)
   Genes: 0000000.0.peg.1400 or 0000000.0.peg.4759

10. Isohexadecanoyl-lipoteichoic acid synthesis n=24 linked glucose substituted
   Isohexadecanoyllipoteichoic acid (n=24), linked, unsubstituted + 24 UDPglucose <-> 24 H+ + Isohexadecanoyllipoteichoic acid (n=24), linked, glucose substituted + 24 UDP  (cytosol)
   Genes: 0000000.0.peg.1400 or 0000000.0.peg.4759

11. Isoheptadecanoyl-lipoteichoic acid synthesis n=24 linked glucose substituted
   Isoheptadecanoyllipoteichoic acid (n=24), linked, unsubstituted + 24 UDPglucose <-> 24 H+ + Isoheptadecanoyllipoteichoic acid (n=24), linked, glucose substituted + 24 UDP  (cytosol)
   Genes: 0000000.0.peg.1400 or 0000000.0.peg.4759

12. myristoyl-lipoteichoic acid synthesis (n=24), linked, N-acetylglucosamine substituted, EC 2.7.8.-
   Myristoyllipoteichoic acid (n=24), linked, unsubstituted + 24 UDP-N-acetyl-alpha-D-glucosamine(2-) <-> 24 H+ + Myristoyllipoteichoic acid (n=24), linked, N-acetyl-D-glucosamine + 24 UDP  (cytosol)
   Genes: 0000000.0.peg.1230 or 0000000.0.peg.1384 or 0000000.0.peg.2278 or 0000000.0.peg.329 or 0000000.0.peg.771

13. palmitoyl-lipoteichoic acid synthesis (n=24), linked, N-acetylglucosamine substituted, EC 2.7.8.-
   Palmitoyllipoteichoic acid (n=24), linked, unsubstituted + 24 UDP-N-acetyl-alpha-D-glucosamine(2-) <-> 24 H+ + Palmitoyllipoteichoic acid (n=24), linked, N-acetyl-D-glucosamine + 24 UDP  (cytosol)
   Genes: 0000000.0.peg.1230 or 0000000.0.peg.1384 or 0000000.0.peg.2278 or 0000000.0.peg.329 or 0000000.0.peg.771

14. stearoyl-lipoteichoic acid synthesis (n=24), linked, N-acetylglucosamine substituted, EC 2.7.8.-
   Stearoyllipoteichoic acid (n=24), linked, unsubstituted + 24 UDP-N-acetyl-alpha-D-glucosamine(2-) <-> 24 H+ + Stearoyllipoteichoic acid (n=24), linked, N-acetyl-D-glucosamine + 24 UDP  (cytosol)
   Genes: 0000000.0.peg.1230 or 0000000.0.peg.1384 or 0000000.0.peg.2278 or 0000000.0.peg.329 or 0000000.0.peg.771

15. anteisopentadecanoyl-lipoteichoic acid synthesis (n=24), linked, N-acetylglucosamine substituted, EC 2.7.8.-
   Anteisopentadecanoyllipoteichoic acid (n=24), linked, unsubstituted + 24 UDP-N-acetyl-alpha-D-glucosamine(2-) <-> Anteisopentadecanoyllipoteichoic acid (n=24), linked, N-acetyl-D-glucosamine + 24 H+ + 24 UDP  (cytosol)
   Genes: 0000000.0.peg.1230 or 0000000.0.peg.1384 or 0000000.0.peg.2278 or 0000000.0.peg.329 or 0000000.0.peg.771

16. anteisoheptadecanoyl-lipoteichoic acid synthesis (n=24), linked, N-acetylglucosamine substituted, EC 2.7.8.-
   Anteisoheptadecanoyllipoteichoic acid (n=24), linked, unsubstituted + 24 UDP-N-acetyl-alpha-D-glucosamine(2-) <-> Anteisoheptadecanoyllipoteichoic acid (n=24), linked, N-acetyl-D-glucosamine + 24 H+ + 24 UDP  (cytosol)
   Genes: 0000000.0.peg.1230 or 0000000.0.peg.1384 or 0000000.0.peg.2278 or 0000000.0.peg.329 or 0000000.0.peg.771

17. isotetradecanoyl-lipoteichoic acid synthesis (n=24), linked, N-acetylglucosamine substituted, EC 2.7.8.-
   Isotetradecanoyllipoteichoic acid (n=24), linked, unsubstituted + 24 UDP-N-acetyl-alpha-D-glucosamine(2-) <-> 24 H+ + Isotetradecanoyllipoteichoic acid (n=24), linked, N-acetyl-D-glucosamine + 24 UDP  (cytosol)
   Genes: 0000000.0.peg.1230 or 0000000.0.peg.1384 or 0000000.0.peg.2278 or 0000000.0.peg.329 or 0000000.0.peg.771

18. isopentadecanoyl-lipoteichoic acid synthesis (n=24), linked, N-acetylglucosamine substituted, EC 2.7.8.-
   Isopentadecanoyllipoteichoic acid (n=24), linked, unsubstituted + 24 UDP-N-acetyl-alpha-D-glucosamine(2-) <-> 24 H+ + Isopentadecanoyllipoteichoic acid (n=24), linked, N-acetyl-D-glucosamine + 24 UDP  (cytosol)
   Genes: 0000000.0.peg.1230 or 0000000.0.peg.1384 or 0000000.0.peg.2278 or 0000000.0.peg.329 or 0000000.0.peg.771

19. isohexadecanoyl-lipoteichoic acid synthesis (n=24), linked, N-acetylglucosamine substituted, EC 2.7.8.-
   Isohexadecanoyllipoteichoic acid (n=24), linked, unsubstituted + 24 UDP-N-acetyl-alpha-D-glucosamine(2-) <-> 24 H+ + Isohexadecanoyllipoteichoic acid (n=24), linked, N-acetyl-D-glucosamine + 24 UDP  (cytosol)
   Genes: 0000000.0.peg.1230 or 0000000.0.peg.1384 or 0000000.0.peg.2278 or 0000000.0.peg.329 or 0000000.0.peg.771

20. isoheptadecanoyl-lipoteichoic acid synthesis (n=24), linked, N-acetylglucosamine substituted, EC 2.7.8.-
   Isoheptadecanoyllipoteichoic acid (n=24), linked, unsubstituted + 24 UDP-N-acetyl-alpha-D-glucosamine(2-) <-> 24 H+ + Isoheptadecanoyllipoteichoic acid (n=24), linked, N-acetyl-D-glucosamine + 24 UDP  (cytosol)
   Genes: 0000000.0.peg.1230 or 0000000.0.peg.1384 or 0000000.0.peg.2278 or 0000000.0.peg.329 or 0000000.0.peg.771

Genes: 0000000.0.peg.2898, 0000000.0.peg.1400, 0000000.0.peg.4759, 0000000.0.peg.1230, 0000000.0.peg.1384, 0000000.0.peg.2278, 0000000.0.peg.329, 0000000.0.peg.771